One subsystem of filtered-Reactions.tbl (DriesClose/Validation-PaRMMoSaHN), a genome-scale metabolic model of an organism or community that the file does not name: 14 reactions and 1 gene.

reaction | equation | compartment | EC | gene rule | PMID
CDPdiacylglycerol:sn-glycerol-3-phosphate 3-phosphatidyltransferase | Glycerol-3-phosphate + CDP-diacylglycerol <-> CMP + Phosphatidylglycerophosphate | cytosol | 2.7.8.5 | KDHFCO_11555 | -
Phosphatidylglycerol synthase (n-C12:0) | Glycerol-3-phosphate + CDP-1,2-didodecanoylglycerol -> CMP + Phosphatidylglycerophosphate didodecanoyl | cytosol | 2.7.8.5 | KDHFCO_11555 | -
Phosphatidylglycerol synthase (n-C14:0) | Glycerol-3-phosphate + CDP-1,2-ditetradecanoylglycerol -> CMP + Phosphatidylglycerophosphate ditetradecanoyl | cytosol | 2.7.8.5 | KDHFCO_11555 | -
Phosphatidylglycerol synthase (n-C14:1) | Glycerol-3-phosphate + CDP-1,2-ditetradec-7-enoylglycerol -> CMP + Phosphatidylglycerophosphate ditetradec-7-enoyl | cytosol | 2.7.8.5 | KDHFCO_11555 | -
Phosphatidylglycerol synthase (n-C16:0) | Glycerol-3-phosphate + CDP-1,2-dihexadecanoylglycerol -> CMP + Phosphatidylglycerophosphate dihexadecanoyl | cytosol | 2.7.8.5 | KDHFCO_11555 | -
Phosphatidylglycerol synthase (n-C16:1) | Glycerol-3-phosphate + CDP-1,2-dihexadec-9-enoylglycerol -> CMP + Phosphatidylglycerophosphate dihexadec-9-enoyl | cytosol | 2.7.8.5 | KDHFCO_11555 | -
Phosphatidylglycerol synthase (n-C18:0) | Glycerol-3-phosphate + CDP-1,2-dioctadecanoylglycerol -> CMP + Phosphatidylglycerophosphate dioctadecanoyl | cytosol | 2.7.8.5 | KDHFCO_11555 | -
Phosphatidylglycerol synthase (n-C18:1) | Glycerol-3-phosphate + CDP-1,2-dioctadec-11-enoylglycerol -> CMP + Phosphatidylglycerophosphate dioctadec-11-enoyl | cytosol | 2.7.8.5 | KDHFCO_11555 | -
isoheptadecanoyl-CDPdiacylglycerol:sn-glycerol-3-phosphate 3-phosphatidyltransferase | Glycerol-3-phosphate + CDP-1,2-diisoheptadecanoylglycerol <-> CMP + Diisoheptadecanoylphosphatidylglycerophosphate | cytosol | 2.7.8.5 | KDHFCO_11555 | -
anteisoheptadecanoyl-CDPdiacylglycerol:sn-glycerol-3-phosphate 3-phosphatidyltransferase | Glycerol-3-phosphate + CDP-1,2-dianteisoheptadecanoylglycerol <-> CMP + Dianteisoheptadecanoylphosphatidylglycerophosphate | cytosol | 2.7.8.5 | KDHFCO_11555 | -
isotetradecanoyl-CDPdiacylglycerol:sn-glycerol-3-phosphate 3-phosphatidyltransferase | Glycerol-3-phosphate + CDP-1,2-diisotetradecanoylglycerol <-> CMP + Diisotetradecanoylphosphatidylglycerophosphate | cytosol | 2.7.8.5 | KDHFCO_11555 | -
isopentadecanoyl-CDPdiacylglycerol:sn-glycerol-3-phosphate 3-phosphatidyltransferase | Glycerol-3-phosphate + CDP-1,2-diisopentadecanoylglycerol <-> CMP + Diisopentadecanoylphosphatidylglycerophosphate | cytosol | 2.7.8.5 | KDHFCO_11555 | -
anteisopentadecanoyl-CDPdiacylglycerol:sn-glycerol-3-phosphate 3-phosphatidyltransferase | Glycerol-3-phosphate + CDP-1,2-dianteisopentadecanoylglycerol <-> CMP + Dianteisopentadecanoylphosphatidylglycerophosphate | cytosol | 2.7.8.5 | KDHFCO_11555 | -
isohexadecanoyl-CDPdiacylglycerol:sn-glycerol-3-phosphate 3-phosphatidyltransferase | Glycerol-3-phosphate + CDP-1,2-diisohexadecanoylglycerol <-> CMP + Diisohexadecanoylphosphatidylglycerophosphate | cytosol | 2.7.8.5 | KDHFCO_11555 | -

Subsystem: cardiolipin biosynthesis III